Aminoacyl-tRNA biosynthesis - Bacillus anthracis HYU01
KEGG pathway banh00970
Organism: Bacillus anthracis HYU01 (Prokaryotes > Bacteria > Bacilli > Bacillus)
Derived from the reference map by orthology, which does not show that the pathway is active here.
Class: Genetic Information Processing > Translation

Reactions
* L-Tyrosine => L-Tyrosyl-tRNA(Tyr). ATP + L-Tyrosine + tRNA(Tyr) <=> AMP + Diphosphate + L-Tyrosyl-tRNA(Tyr) (R02918, EC 6.1.1.1). Catalysed by tyrosyl-tRNA synthetase: HYU01_23925, HYU01_25975.
* L-Alanine => L-Alanyl-tRNA. ATP + L-Alanine + tRNA(Ala) <=> AMP + Diphosphate + L-Alanyl-tRNA (R03038, EC 6.1.1.7). Catalysed by alanyl-tRNA synthetase: HYU01_17995, alaS (HYU01_22515).
* L-Arginine => L-Arginyl-tRNA(Arg). ATP + L-Arginine + tRNA(Arg) <=> AMP + Diphosphate + L-Arginyl-tRNA(Arg) (R03646, EC 6.1.1.19). Catalysed by arginyl-tRNA synthetase: HYU01_10865, argS (HYU01_27390).
* L-Aspartate => L-Aspartyl-tRNA(Asn). ATP + L-Aspartate + tRNA(Asn) <=> AMP + Diphosphate + L-Aspartyl-tRNA(Asn) (R03647, EC 6.1.1.23). Catalysed by nondiscriminating aspartyl-tRNA synthetase: HYU01_10910.
* L-Asparagine => L-Asparaginyl-tRNA(Asn). ATP + L-Asparagine + tRNA(Asn) <=> AMP + Diphosphate + L-Asparaginyl-tRNA(Asn) (R03648, EC 6.1.1.22). Catalysed by asparaginyl-tRNA synthetase: HYU01_23400.
* L-Asparaginyl-tRNA(Asn) => L-Aspartyl-tRNA(Asn). L-Asparaginyl-tRNA(Asn) + L-Glutamate + Orthophosphate + ADP <=> L-Aspartyl-tRNA(Asn) + L-Glutamine + ATP + H2O (R04212, EC 6.3.5.6). Catalysed by aspartyl-tRNA(Asn)/glutamyl-tRNA(Gln) amidotransferase subunit A: gatA (HYU01_01735); aspartyl-tRNA(Asn)/glutamyl-tRNA(Gln) amidotransferase subunit B: HYU01_01740; aspartyl-tRNA(Asn)/glutamyl-tRNA(Gln) amidotransferase subunit C: HYU01_01730.
* L-Cysteine => L-Cysteinyl-tRNA(Cys). ATP + L-Cysteine + tRNA(Cys) <=> AMP + Diphosphate + L-Cysteinyl-tRNA(Cys) (R03650, EC 6.1.1.16). Catalysed by cysteinyl-tRNA synthetase: HYU01_00505.
* L-Glutamate => L-Glutamyl-tRNA(Gln). ATP + L-Glutamate + tRNA(Gln) <=> AMP + Diphosphate + L-Glutamyl-tRNA(Gln) (R03651, EC 6.1.1.24). Catalysed by nondiscriminating glutamyl-tRNA synthetase: HYU01_00495.
* Glutaminyl-tRNA => L-Glutamyl-tRNA(Gln). Glutaminyl-tRNA + L-Glutamate + Orthophosphate + ADP <=> L-Glutamyl-tRNA(Gln) + L-Glutamine + ATP + H2O (R03905, EC 6.3.5.7). Catalysed by aspartyl-tRNA(Asn)/glutamyl-tRNA(Gln) amidotransferase subunit A: gatA; aspartyl-tRNA(Asn)/glutamyl-tRNA(Gln) amidotransferase subunit B: HYU01_01740; aspartyl-tRNA(Asn)/glutamyl-tRNA(Gln) amidotransferase subunit C: HYU01_01730.
* Glycine => Glycyl-tRNA(Gly). ATP + Glycine + tRNA(Gly) <=> AMP + Diphosphate + Glycyl-tRNA(Gly) (R03654, EC 6.1.1.14). Catalysed by glycyl-tRNA synthetase: HYU01_25180.
* L-Histidine => L-Histidyl-tRNA(His). ATP + L-Histidine + tRNA(His) <=> AMP + Diphosphate + L-Histidyl-tRNA(His) (R03655, EC 6.1.1.21). Catalysed by histidyl-tRNA synthetase: HYU01_22590, HYU01_16560.
* L-Isoleucine => L-Isoleucyl-tRNA(Ile). ATP + L-Isoleucine + tRNA(Ile) <=> AMP + Diphosphate + L-Isoleucyl-tRNA(Ile) (R03656, EC 6.1.1.5). Catalysed by isoleucyl-tRNA synthetase: HYU01_10890, ileS (HYU01_19720).
* L-Leucine => L-Leucyl-tRNA. ATP + L-Leucine + tRNA(Leu) <=> AMP + Diphosphate + L-Leucyl-tRNA (R03657, EC 6.1.1.4). Catalysed by leucyl-tRNA synthetase: HYU01_24315.
* L-Lysine => L-Lysyl-tRNA. ATP + L-Lysine + tRNA(Lys) <=> AMP + Diphosphate + L-Lysyl-tRNA (R03658, EC 6.1.1.6). Catalysed by lysyl-tRNA synthetase, class II: HYU01_00430.
* L-Methionine => L-Methionyl-tRNA. ATP + L-Methionine + tRNA(Met) <=> AMP + Diphosphate + L-Methionyl-tRNA (R03659, EC 6.1.1.10). Catalysed by methionyl-tRNA synthetase: HYU01_00225, HYU01_25810.
* L-Methionyl-tRNA + 10-Formyltetrahydrofolate <=> Tetrahydrofolate + N-Formylmethionyl-tRNA (R03940, EC 2.1.2.9). Catalysed by methionyl-tRNA formyltransferase: HYU01_19575.
* L-Phenylalanine => L-Phenylalanyl-tRNA(Phe). ATP + L-Phenylalanine + tRNA(Phe) <=> AMP + Diphosphate + L-Phenylalanyl-tRNA(Phe) (R03660, EC 6.1.1.20). Catalysed by phenylalanyl-tRNA synthetase alpha chain: pheS (HYU01_23410); phenylalanyl-tRNA synthetase beta chain: HYU01_23405.
* L-Proline => L-Prolyl-tRNA(Pro). ATP + L-Proline + tRNA(Pro) <=> AMP + Diphosphate + L-Prolyl-tRNA(Pro) (R03661, EC 6.1.1.15). Catalysed by prolyl-tRNA synthetase: HYU01_02135, HYU01_19335.
* L-Serine => L-Seryl-tRNA(Ser). ATP + L-Serine + tRNA(Ser) <=> AMP + Diphosphate + L-Seryl-tRNA(Ser) (R03662, EC 6.1.1.11). Catalysed by seryl-tRNA synthetase: HYU01_00090.
* L-Threonine => L-Threonyl-tRNA(Thr). ATP + L-Threonine + tRNA(Thr) <=> AMP + Diphosphate + L-Threonyl-tRNA(Thr) (R03663, EC 6.1.1.3). Catalysed by threonyl-tRNA synthetase: HYU01_11880, HYU01_23490.
* L-Tryptophan => L-Tryptophanyl-tRNA(Trp). ATP + L-Tryptophan + tRNA(Trp) <=> AMP + Diphosphate + L-Tryptophanyl-tRNA(Trp) (R03664, EC 6.1.1.2). Catalysed by tryptophanyl-tRNA synthetase: HYU01_06125, HYU01_16705.
* L-Valine => L-Valyl-tRNA(Val). ATP + L-Valine + tRNA(Val) <=> AMP + Diphosphate + L-Valyl-tRNA(Val) (R03665, EC 6.1.1.9). Catalysed by valyl-tRNA synthetase: valS (HYU01_22870).
* L-Aspartate => L-Aspartyl-tRNA(Asp). tRNA(Asp) + L-Aspartate + ATP <=> L-Aspartyl-tRNA(Asp) + Diphosphate + AMP (R05577, EC 6.1.1.12, 6.1.1.23). Catalysed by aspartyl-tRNA synthetase: aspS (HYU01_22585); nondiscriminating aspartyl-tRNA synthetase: HYU01_10910.
* L-Glutamate => L-Glutamyl-tRNA(Glu). tRNA(Glu) + L-Glutamate + ATP <=> L-Glutamyl-tRNA(Glu) + Diphosphate + AMP (R05578, EC 6.1.1.24). Catalysed by nondiscriminating glutamyl-tRNA synthetase: HYU01_00495.
* L-Serine => L-Seryl-tRNA(Sec). ATP + L-Serine + tRNA(Sec) <=> AMP + Diphosphate + L-Seryl-tRNA(Sec) (R08218, EC 6.1.1.11). Catalysed by seryl-tRNA synthetase: HYU01_00090.
* L-Seryl-tRNA(Sec) => L-Selenocysteinyl-tRNA(Sec). L-Seryl-tRNA(Sec) + Selenophosphoric acid <=> L-Selenocysteinyl-tRNA(Sec) + Orthophosphate (R08219, EC 2.9.1.1). Catalysed by L-seryl-tRNA(Ser) seleniumtransferase: HYU01_24825.

Other genes on the map
* HYU01_00050: tRNA-Ala [K14218]
* HYU01_00160: tRNA-Ala [K14218]
* HYU01_00870: tRNA-Ala [K14218]
* HYU01_25025: tRNA-Ala [K14218]
* HYU01_03920: tRNA-Ala [K14218]
* HYU01_01415: tRNA-Arg [K14219]
* HYU01_03910: tRNA-Arg [K14219]
* HYU01_25035: tRNA-Arg [K14219]
* HYU01_26245: tRNA-Arg [K14219]
* HYU01_22970: tRNA-Arg [K14219]
* HYU01_00830: tRNA-Asn [K14220]
* HYU01_24970: tRNA-Asn [K14220]
* HYU01_01375: tRNA-Asn [K14220]
* HYU01_03965: tRNA-Asn [K14220]
* HYU01_02870: tRNA-Asn [K14220]
* HYU01_01395: tRNA-Asp [K14221]
* HYU01_03940: tRNA-Asp [K14221]
* HYU01_25000: tRNA-Asp [K14221]
* HYU01_27910: tRNA-Asp [K14221]
* HYU01_02895: tRNA-Asp [K14221]
* HYU01_01450: tRNA-Asp [K14221]
* HYU01_02935: tRNA-Cys [K14222]
* HYU01_00855: tRNA-Gln [K14223]
* HYU01_01400: tRNA-Gln [K14223]
* HYU01_02925: tRNA-Gln [K14223]
* HYU01_03885: tRNA-Gln [K14223]
* HYU01_00350: tRNA-Glu [K14224]
* HYU01_27915: tRNA-Glu [K14224]
* HYU01_01385: tRNA-Glu [K14224]
* HYU01_03970: tRNA-Glu [K14224]
* HYU01_24960: tRNA-Glu [K14224]
* HYU01_00840: tRNA-Glu [K14224]
* HYU01_02880: tRNA-Glu [K14224]
* HYU01_00865: tRNA-Gly [K14225]
* HYU01_03900: tRNA-Gly [K14225]
* HYU01_02930: tRNA-Gly [K14225]
* HYU01_25045: tRNA-Gly [K14225]
* HYU01_01425: tRNA-Gly [K14225]
* HYU01_02970: tRNA-Gly [K14225]
* HYU01_24980: tRNA-Gly [K14225]
* HYU01_22975: tRNA-Gly [K14225]
* HYU01_02920: tRNA-His [K14226]
* HYU01_25055: tRNA-His [K14226]
* HYU01_00045: tRNA-Ile [K14227]
* HYU01_00155: tRNA-Ile [K14227]
* HYU01_24975: tRNA-Ile [K14227]
* HYU01_03960: tRNA-Ile [K14227]
* HYU01_01410: tRNA-Leu [K14228]
* HYU01_02940: tRNA-Leu [K14228]
* HYU01_03905: tRNA-Leu [K14228]
* HYU01_25040: tRNA-Leu [K14228]
* HYU01_03895: tRNA-Leu [K14228]
* HYU01_25050: tRNA-Leu [K14228]
* HYU01_00860: tRNA-Lys [K14229]
* HYU01_03890: tRNA-Lys [K14229]
* HYU01_24985: tRNA-Lys [K14229]
* HYU01_27920: tRNA-Lys [K14229]
* HYU01_01405: tRNA-Lys [K14229]
* HYU01_00345: tRNA-Met [K14230]
* HYU01_25020: tRNA-Met [K14230]
* HYU01_01445: tRNA-Met [K14230]
* HYU01_03935: tRNA-Met [K14230]
* HYU01_02890: tRNA-Met [K14230]
* HYU01_25005: tRNA-Met [K14230]
* HYU01_21965: tRNA-Met [K14230]
* HYU01_25015: tRNA-Met [K14230]
* HYU01_02900: tRNA-Phe [K14231]
* HYU01_24995: tRNA-Phe [K14231]
* HYU01_03945: tRNA-Phe [K14231]
* HYU01_27905: tRNA-Phe [K14231]
* HYU01_01420: tRNA-Pro [K14232]
* HYU01_25030: tRNA-Pro [K14232]
* HYU01_03915: tRNA-Pro [K14232]
* HYU01_00095: tRNA-Ser [K14233]
* HYU01_25010: tRNA-Ser [K14233]
* HYU01_03925: tRNA-Ser [K14233]
* HYU01_03930: tRNA-Ser [K14233]
* HYU01_01380: tRNA-Ser [K14233]
* HYU01_24965: tRNA-Ser [K14233]
* HYU01_02875: tRNA-Ser [K14233]
* HYU01_00835: tRNA-Thr [K14234]
* HYU01_02905: tRNA-Thr [K14234]
* HYU01_24990: tRNA-Thr [K14234]
* HYU01_03950: tRNA-Thr [K14234]
* HYU01_25060: tRNA-Thr [K14234]
* HYU01_02915: tRNA-Trp [K14235]
* HYU01_03955: tRNA-Trp [K14235]
* HYU01_00850: tRNA-Tyr [K14236]
* HYU01_03880: tRNA-Tyr [K14236]
* HYU01_02910: tRNA-Tyr [K14236]
* HYU01_06550: tRNA-Val [K14237]
* HYU01_00845: tRNA-Val [K14237]
* HYU01_01390: tRNA-Val [K14237]
* HYU01_03875: tRNA-Val [K14237]
* HYU01_02885: tRNA-Val [K14237]
* HYU01_25065: tRNA-Val [K14237]
